One subsystem of SRR9206014.asm1 (Gibbons-Lab/2021_microbiome_course_data), a genome-scale metabolic model of an organism or community that the file does not name: 3 reactions and 4 genes.
The model file names no subsystems; reactions are grouped by the subsystem or pathway that their identifiers have in BiGG, VMH, KEGG or MetaCyc, so a group may be only a fragment of its pathway.

1. Dihydrofolate reductase (NAD+), EC 1.5.1.3
   7,8-Dihydrofolate + H+ + NADH => NAD+ + 5,6,7,8-Tetrahydrofolate  (cytosol)
   Genes: k141_26_79

2. Glycine cleavage complex, EC 2.1.2.10
   S Aminomethyldihydrolipoylprotein CH6NS2X + 5,6,7,8-Tetrahydrofolate => Dihydrolipolprotein H2S2X + 5,10-Methylenetetrahydrofolate + Ammonium  (cytosol)
   Genes: k141_52_118 or (k141_52_118 and k141_53_29)

3. FGFT_1
   N1-(5-Phospho-D-ribosyl)glycinamide + H2O + 5,10-Methenyltetrahydrofolate => N2-Formyl-N1-(5-phospho-D-ribosyl)glycinamide + 2 H+ + 5,6,7,8-Tetrahydrofolate  (cytosol)
   Genes: k141_39_14

Subsystem: One carbon pool by folate